One subsystem of AGORA2 Staphylococcus aureus M1103, a genome-scale metabolic model of Staphylococcus aureus M1103, version 2.01: 17 reactions and 16 genes.

1. ATP phosphoribosyltransferase, EC 2.4.2.17
   ATP + 5-Phospho-alpha-D-ribose 1-diphosphate => Diphosphate + 1-(5-Phosphoribosyl)-ATP  (cytosol)
   Genes: 1158469.3.760_2.peg

2. phosphoribosyl-ATP pyrophosphatase, EC 3.6.1.31
   H2O + 1-(5-Phosphoribosyl)-ATP => H+ + Diphosphate + 1-(5-Phosphoribosyl)-AMP  (cytosol)
   Genes: 1158469.3.752_5_4.peg

3. phosphoribosyl-AMP cyclohydrolase, EC 3.5.4.19
   H2O + 1-(5-Phosphoribosyl)-AMP => 1-(5-Phosphoribosyl)-5-[(5-phosphoribosylamino)methylideneamino]imidazole-4-carboxamide  (cytosol)
   Genes: 1158469.3.752_5_4.peg

4. 1-(5-phosphoribosyl)-5-[(5-phosphoribosylamino)methylideneamino)imidazole-4-carboxamide isomerase, EC 5.3.1.16
   1-(5-Phosphoribosyl)-5-[(5-phosphoribosylamino)methylideneamino]imidazole-4-carboxamide <=> 5-[(5-phospho-1-deoxyribulos-1-ylamino)methylideneamino]-1-(5-phosphoribosyl)imidazole-4-carboxamide  (cytosol)
   Genes: 1158469.3.754_6.peg

5. Imidazole-glycerol-3-phosphate synthase, EC 2.4.2.-
   L-glutamine + 5-[(5-phospho-1-deoxyribulos-1-ylamino)methylideneamino]-1-(5-phosphoribosyl)imidazole-4-carboxamide => 5-Amino-1-(5-Phospho-D-ribosyl)imidazole-4-carboxamide + D-erythro-1-(Imidazol-4-yl)glycerol 3-phosphate + L-glutamate + H+  (cytosol)
   Genes: 1158469.3.755_7.peg

6. imidazoleglycerol-phosphate dehydratase, EC 4.2.1.19
   D-erythro-1-(Imidazol-4-yl)glycerol 3-phosphate => H2O + 3-(Imidazol-4-yl)-2-oxopropyl phosphate  (cytosol)
   Genes: 1158469.3.756_8.peg

7. Histidinol-phosphate aminotransferase (EC 2.6.1.9)
   2-Oxoglutarate + L-Histidinol phosphate <=> L-glutamate + 3-(Imidazol-4-yl)-2-oxopropyl phosphate  (cytosol)
   Genes: U5S_RS07860 and U5S_RS11510

8. histidinol-phosphatase, EC 3.1.3.15
   H2O + L-Histidinol phosphate => L-Histidinol + phosphate  (cytosol)

9. histidinol dehydrogenase, EC 1.1.1.23
   H2O + L-Histidinol + 2 NAD+ => 3 H+ + L-histidine + 2 NADH  (cytosol)
   Genes: 1158469.3.758_15.peg

10. Histidase, EC 4.3.1.3
   L-histidine => Ammonium + Urocanate  (cytosol)
   Genes: U5S_RS08075

11. Urocanase, EC 4.2.1.49
   H2O + Urocanate => 4-Imidazolone-5-propanoate  (cytosol)
   Genes: U5S_RS06165

12. Imidazolonepropionase, EC 3.5.2.7
   4-Imidazolone-5-propanoate + H2O => N-Formimidoyl-L-glutamate + H+  (cytosol)
   Genes: U5S_RS06160

13. formimidoylglutamase, EC 3.5.3.8
   N-Formimidoyl-L-glutamate + H2O + H+ => Formamide + L-glutamate  (cytosol)
   Genes: U5S_RS06180

14. L-histidinol:NAD+ oxidoreductase
   L-Histidinol + NAD+ <=> H+ + L-Histidinal + NADH  (cytosol)
   Genes: U5S_RS07865

15. L-histidinal:NAD+ oxidoreductase
   H2O + L-Histidinal + NAD+ => 2 H+ + L-histidine + NADH  (cytosol)
   Genes: U5S_RS07865

16. Imidazole Acetaldeyde Dehydrogenase, EC 1.2.1.3
   H2O + imidazole-4-acetaldehyde + NAD+ => 2 H+ + imidazol-4-ylacetate + NADH  (cytosol)
   Genes: U5S_RS05140 or U5S_RS04180

17. iad[c] amidohydrolase, EC 3.5.1.4
   H2O + Indole-3-acetamide => indole-3-acetate + Ammonium  (cytosol)
   Genes: U5S_RS04690

Subsystem: Histidine metabolism